Chlorocyclohexane and chlorobenzene degradation - Agrobacterium tumefaciens Ach5
KEGG pathway atf00361
Organism: Agrobacterium tumefaciens Ach5 (Prokaryotes > Bacteria > Alphaproteobacteria > Agrobacterium)
Genes are placed on KEGG's reference pathway by orthology. The organism may not use every step.
Class: Metabolism > Xenobiotics biodegradation and metabolism

Reactions
  2-Chloromaleylacetate => 2-Maleylacetate. 2-Chloromaleylacetate + NADH <=> 2-Maleylacetate + NAD+ + Cl- (R05355, EC 1.3.1.32). Catalysed by maleylacetate reductase: Ach5_23970.
  Benzene-1,2,4-triol => 2-Maleylacetate. Benzene-1,2,4-triol + Oxygen <=> 2-Maleylacetate (R03891, EC 1.13.11.37). Catalysed by hydroxyquinol 1,2-dioxygenase: Ach5_23960.
  2,5-Dichloro-carboxymethylenebut-2-en-4-olide => 2,5-Dichloro-4-oxohex-2-enedioate. 2,5-Dichloro-carboxymethylenebut-2-en-4-olide + H2O <=> 2,5-Dichloro-4-oxohex-2-enedioate (R06835, EC 3.1.1.45). Catalysed by carboxymethylenebutenolidase: dlhH (Ach5_05480).
  2,5-Dichloro-4-oxohex-2-enedioate => 2-Chloro-3-oxoadipate. 2,5-Dichloro-4-oxohex-2-enedioate + 2 NADH + 2 H+ <=> 2-Chloro-3-oxoadipate + Hydrochloric acid + 2 NAD+ (R06848, EC 1.3.1.32). Catalysed by maleylacetate reductase: Ach5_23970.
  Chloroacetic acid => Glycolate. Chloroacetic acid + H2O <=> Glycolate + Hydrochloric acid (R05287, EC 3.8.1.2). Catalysed by 2-haloacid dehalogenase: hadL (Ach5_32670), Ach5_07160, Ach5_46750.
  cis-2-Chloro-4-carboxymethylenebut-2-en-1,4-olide => 2-Chloromaleylacetate. cis-2-Chloro-4-carboxymethylenebut-2-en-1,4-olide + H2O <=> 2-Chloromaleylacetate (R05511, EC 3.1.1.45). Catalysed by carboxymethylenebutenolidase: dlhH.
  trans-4-Carboxymethylenebut-2-en-4-olide => 2-Maleylacetate. trans-4-Carboxymethylenebut-2-en-4-olide + H2O <=> 2-Maleylacetate (R06838, EC 3.1.1.45). Catalysed by carboxymethylenebutenolidase: dlhH.
  4-Chlorocatechol => 3-Chloro-cis,cis-muconate. 4-Chlorocatechol + Oxygen <=> 3-Chloro-cis,cis-muconate (R04258, EC 1.13.11.1). Catalysed by catechol 1,2-dioxygenase: catA (Ach5_45970).
  cis-4-Carboxymethylenebut-2-en-4-olide => 2-Maleylacetate. cis-4-Carboxymethylenebut-2-en-4-olide + H2O <=> 2-Maleylacetate (R03893, EC 3.1.1.45). Catalysed by carboxymethylenebutenolidase: dlhH.
  Protoanemonin => cis-Acetylacrylate. Protoanemonin + H2O <=> cis-Acetylacrylate (R05510, EC 3.1.1.45). Catalysed by carboxymethylenebutenolidase: dlhH.
  4-Chlorocatechol => 5-Chloro-2-hydroxymuconic semialdehyde. 4-Chlorocatechol + Oxygen <=> 5-Chloro-2-hydroxymuconic semialdehyde (R05406, EC 1.13.11.2). Catalysed by catechol 2,3-dioxygenase: Ach5_07210, Ach5_08210.
  Tetrachlorocatechol => Tetrachloro-cis,cis-muconate. Tetrachlorocatechol + Oxygen <=> Tetrachloro-cis,cis-muconate (R09134, EC 1.13.11.1). Catalysed by catechol 1,2-dioxygenase: catA.
  2,3,5-Trichlorodienelactone => 2,3,5-Trichloromaleylacetate. 2,3,5-Trichlorodienelactone + H2O <=> 2,3,5-Trichloromaleylacetate (R09136, EC 3.1.1.45). Catalysed by carboxymethylenebutenolidase: dlhH.
  2,3,5-Trichloromaleylacetate => 2,4-Dichloro-3-oxoadipate. 2,3,5-Trichloromaleylacetate + 2 NADH + 2 H+ <=> 2,4-Dichloro-3-oxoadipate + 2 NAD+ + Hydrochloric acid (R09137, EC 1.3.1.32). Catalysed by maleylacetate reductase: Ach5_23970.
  2,3,5-Trichloromaleylacetate => 2,4-Dichloro-3-oxoadipate. 2,3,5-Trichloromaleylacetate + 2 NADPH + 2 H+ <=> 2,4-Dichloro-3-oxoadipate + 2 NADP+ + Hydrochloric acid (R09138, EC 1.3.1.32). Catalysed by maleylacetate reductase: Ach5_23970.
